Cardiolipin Biosynthesis CL(i-16:0/17:0/17:0/21:0) (SMP0317877, PW323545)

Organism: Mus musculus
Category: Metabolite Pathway / Metabolic
Propagated by homology from PW239552

Summary
Cardiolipin (CL) is an important component of the inner mitochondrial membrane where it constitutes about 20% of the total lipid composition. It is essential for the optimal function of numerous enzymes that are involved in mitochondrial energy metabolism (Wikipedia). Cardiolipin biosynthesis occurs mainly in the mitochondria, but there also exists an alternative synthesis route for CDP-diacylglycerol that takes place in the endoplasmic reticulum. This second route may supplement this pathway. All membrane-localized enzymes are coloured dark green in the image. First, dihydroxyacetone phosphate (or glycerone phosphate) from glycolysis is used by the cytosolic enzyme glycerol-3-phosphate dehydrogenase [NAD(+)] to synthesize sn-glycerol 3-phosphate. Second, the mitochondrial outer membrane enzyme glycerol-3-phosphate acyltransferase esterifies an acyl-group to the sn-1 position of sn-glycerol 3-phosphate to form 1-acyl-sn-glycerol 3-phosphate (lysophosphatidic acid or LPA). Third, the enzyme 1-acyl-sn-glycerol-3-phosphate acyltransferase converts LPA into phosphatidic acid (PA or 1,2-diacyl-sn-glycerol 3-phosphate) by esterifying an acyl-group to the sn-2 position of the glycerol backbone. PA is then transferred to the inner mitochondrial membrane to continue cardiolipin synthesis. Fourth, magnesium-dependent phosphatidate cytidylyltransferase catalyzes the conversion of PA into CDP-diacylglycerol. Fifth, CDP-diacylglycerol--glycerol-3-phosphate 3-phosphatidyltransferase synthesizes phosphatidylglycerophosphate (PGP). Sixth, phosphatidylglycerophosphatase and protein-tyrosine phosphatase dephosphorylates PGP to form phosphatidylglycerol (PG). Last, cardiolipin synthase catalyzes the synthesis of cardiolipin by transferring a phosphatidyl group from a second CDP-diacylglycerol to PG. It requires a divalent metal cation cofactor.

Proteins
Glycerol-3-phosphate dehydrogenase [NAD(+)], cytoplasmic (Gpd1, P13707); Glycerol-3-phosphate dehydrogenase [NAD(+)], cytoplasmic (Gpd1, Q5DTS5); 1-Acyl-sn-glycerol-3-phosphate acyltransferase epsilon (Agpat5, Q9D1E8); 1-acyl-sn-glycerol-3-phosphate acyltransferase epsilon (Agpat5, Q8CGN6); Phosphatidate cytidylyltransferase 2 (Cds2, Q99L43); Phosphatidate cytidylyltransferase 2 (Cds2, Q6NSU1); CDP-diacylglycerol--glycerol-3-phosphate 3-phosphatidyltransferase, mitochondrial (Pgs1, Q8BHF7); CDP-diacylglycerol--glycerol-3-phosphate 3-phosphatidyltransferase, mitochondrial (Pgs1, Q8R4R7); Phosphatidylglycerophosphatase and protein-tyrosine phosphatase 1 (Ptpmt1, Q66GT5); Phosphatidylglycerophosphatase and protein-tyrosine phosphatase 1 (Ptpmt1, Q9D622); Glycerol-3-phosphate acyltransferase; Cardiolipin synthase

Genes in the diagram
Gpam, Crls1

Metabolites
Coenzyme A; Cytidine monophosphate; Cytidine triphosphate; Dihydroxyacetone phosphate; Glycerol 3-phosphate; Heptadecanoyl-CoA; Hydrogen Ion; Isohexadecanoyl-CoA; NAD; NADH; PG(16:0/16:0); Phosphate; Pyrophosphate; Water

Reactions among these elements
1. Dihydroxyacetone phosphate + NADH => Glycerol 3-phosphate + NAD; catalysed by Glycerol-3-phosphate dehydrogenase [NAD(+)], cytoplasmic (Gpd1)

References
PMID 3027100, PMID 3755721, PMID 3015943, PMID 1721057, PMID 16682971, PMID 16141072